coenzyme A biosynthesis I (prokaryotic) in an organism or community that the file does not name
Subsystem of Generated from BioCyc Pathway/Genome Database (bioasp/shogen), a genome-scale metabolic model of an organism or community that the file does not name. It holds 4 reactions.
The model file names no subsystems; reactions are grouped by the subsystem or pathway that their identifiers have in BiGG, VMH, KEGG or MetaCyc, so a group may be only a fragment of its pathway.

- D-4'-phosphopantothenate: C9H15NO8P + L-cysteine: C3H7NO2S + CTP: C9H12N3O14P3 -> H+: H + diphosphate: HO7P2 + CMP: C9H12N3O8P + R-4'-phosphopantothenoyl-L-cysteine: C12H20N2O9PS in the CCO-CYTOSOL. phosphopantothenate-cysteine ligase, no gene assigned.
- H+: H + R-4'-phosphopantothenoyl-L-cysteine: C12H20N2O9PS -> 4'-phosphopantetheine: C11H21N2O7PS + CO2: CO2 in the CCO-CYTOSOL. N-[(R)-4'-Phosphopantothenoyl]-L-cysteine carboxy-lyase, no gene assigned.
- H+: H + 4'-phosphopantetheine: C11H21N2O7PS + ATP: C10H12N5O13P3 -> dephospho-CoA: C21H33N7O13P2S + diphosphate: HO7P2 in the CCO-CYTOSOL. ATP:pantetheine-4'-phosphate adenylyltransferase, no gene assigned.
- dephospho-CoA: C21H33N7O13P2S + ATP: C10H12N5O13P3 -> H+: H + coenzyme A: C21H32N7O16P3S + ADP: C10H12N5O10P2 in the CCO-CYTOSOL. ATP:dephospho-CoA 3'-phosphotransferase, no gene assigned.